glycolysis III (from glucose) in an organism or community that the file does not name
Subsystem of miBC2022_Adlercreutzia_murintestinalis_DSM112345-draft (thh32/MiMiC2), a genome-scale metabolic model of an organism or community that the file does not name. It holds 18 reactions and 6 genes.

1. 2-phospho-D-glycerate hydro-lyase (phosphoenolpyruvate-forming) (rxn00459_c0), EC 4.2.1.11
   2-Phospho-D-glycerate <-> H2O + Phosphoenolpyruvate  (cytosol)
   Genes: NODE_2_length_128759_cov_15.094683_75521_76810

2. ATP:pyruvate 2-O-phosphotransferase (rxn00148_c0), EC 2.7.1.40
   H+ + ADP + Phosphoenolpyruvate -> Pyruvate + ATP  (cytosol)
   Genes: NODE_12_length_66642_cov_15.469842_35276_33909

3. GTP:pyruvate 2-O-phosphotransferase (rxn00304_c0), EC 2.7.1.40
   H+ + Phosphoenolpyruvate + GDP -> Pyruvate + GTP  (cytosol)
   Genes: NODE_12_length_66642_cov_15.469842_35276_33909

4. CTP:pyruvate 2-O-phosphotransferase (rxn00411_c0), EC 2.7.1.40
   H+ + Phosphoenolpyruvate + CDP -> Pyruvate + CTP  (cytosol)
   Genes: NODE_12_length_66642_cov_15.469842_35276_33909

5. UTP:pyruvate 2-O-phosphotransferase (rxn00460_c0), EC 2.7.1.40
   H+ + UDP + Phosphoenolpyruvate -> Pyruvate + UTP  (cytosol)
   Genes: NODE_12_length_66642_cov_15.469842_35276_33909

6. ITP:pyruvate 2-O-phosphotransferase (rxn00517_c0), EC 2.7.1.40
   H+ + Phosphoenolpyruvate + IDP -> Pyruvate + ITP  (cytosol)
   Genes: NODE_12_length_66642_cov_15.469842_35276_33909

7. dATP:pyruvate 2-O-phosphotransferase (rxn00840_c0), EC 2.7.1.40
   H+ + Phosphoenolpyruvate + dADP -> Pyruvate + dATP  (cytosol)
   Genes: NODE_12_length_66642_cov_15.469842_35276_33909

8. dGTP:pyruvate 2-O-phosphotransferase (rxn01354_c0), EC 2.7.1.40
   H+ + Phosphoenolpyruvate + dGDP -> Pyruvate + dGTP  (cytosol)
   Genes: NODE_12_length_66642_cov_15.469842_35276_33909

9. NTP:pyruvate O2-phosphotransferase (rxn01667_c0), EC 2.7.1.40
   H+ + Phosphoenolpyruvate + NDP -> Pyruvate + NTP  (cytosol)
   Genes: NODE_12_length_66642_cov_15.469842_35276_33909

10. D-glucose-6-phosphate aldose-ketose-isomerase (rxn00558_c0), EC 5.3.1.9
   D-glucose-6-phosphate <-> D-fructose-6-phosphate  (cytosol)

11. beta-D-Glucose 6-phosphate ketol-isomerase (rxn02380_c0), EC 5.3.1.9
   beta-D-Glucose 6-phosphate <-> D-fructose-6-phosphate  (cytosol)

12. D-glyceraldehyde-3-phosphate aldose-ketose-isomerase (rxn00747_c0), EC 5.3.1.1
   Glyceraldehyde3-phosphate <-> Glycerone-phosphate  (cytosol)
   Genes: NODE_15_length_57909_cov_14.628095_54945_55706

13. D-Glyceraldehyde-3-phosphate:NAD+ oxidoreductase(phosphorylating) (rxn00781_c0), EC 1.2.1.12
   Phosphate + NAD + Glyceraldehyde3-phosphate <-> H+ + NADH + 1,3-Bisphospho-D-glycerate  (cytosol)
   Genes: NODE_15_length_57909_cov_14.628095_52556_53545

14. ATP:3-phospho-D-glycerate 1-phosphotransferase (rxn01100_c0), EC 2.7.2.3
   ATP + 3-Phosphoglycerate <-> ADP + 1,3-Bisphospho-D-glycerate  (cytosol)
   Genes: NODE_15_length_57909_cov_14.628095_53759_54925

15. 2-Phospho-D-glycerate 2,3-phosphomutase (rxn01106_c0), EC 5.4.2.12
   2-Phospho-D-glycerate <-> 3-Phosphoglycerate  (cytosol)
   Genes: NODE_15_length_57909_cov_14.628095_55764_57290

16. alpha-D-Glucose 6-phosphate ketol-isomerase (rxn01977_c0), EC 5.3.1.9
   D-glucose-6-phosphate <-> beta-D-Glucose 6-phosphate  (cytosol)

17. 3-Phospho-D-erythronate hydro-lyase (rxn02936_c0), EC 4.2.1.11
   3-Phospho-D-erythronate <-> H2O + Phosphoenol-4-deoxy-3-tetrulosonate  (cytosol)
   Genes: NODE_2_length_128759_cov_15.094683_75521_76810

18. alpha-D-Glucose 6-phosphate ketol-isomerase (rxn15364_c0), EC 5.3.1.9
   6-O-phosphonato-alpha-D-glucopyranose <-> 6-O-phosphonato-beta-D-fructofuranose  (cytosol)

Genes: NODE_12_length_66642_cov_15.469842_35276_33909, NODE_2_length_128759_cov_15.094683_75521_76810, NODE_15_length_57909_cov_14.628095_54945_55706, NODE_15_length_57909_cov_14.628095_52556_53545, NODE_15_length_57909_cov_14.628095_53759_54925, NODE_15_length_57909_cov_14.628095_55764_57290